Organism: Homo sapiens
Category: Metabolite Pathway / Metabolic

Summary
A triglyceride (TG, triacylglycerol, TAG, or triacylglyceride) is an ester derived from glycerol and three fatty acids. Triglycerides are the main constituents of body fat in humans and other animals, as well as vegetable fat. They are also present in the blood to enable the bidirectional transference of adipose fat and blood glucose from the liver, and are a major component of human skin oils. (Wikipedia) De novo biosynthesis of triglycerides is also known as the phosphatidic acid pathway, and it is mainly associated with the liver and adipose tissue. All membrane-localized enzymes are coloured dark green in the image. First, dihydroxyacetone phosphate (or glycerone phosphate) from glycolysis is used by the cytosolic enzyme glycerol-3-phosphate dehydrogenase [NAD(+)] to synthesize sn-glycerol 3-phosphate. Second, the mitochondrial outer membrane enzyme glycerol-3-phosphate acyltransferase esterifies an acyl-group to the sn-1 position of sn-glycerol 3-phosphate to form 1-acyl-sn-glycerol 3-phosphate (lysophosphatidic acid or LPA). The next three steps are localized to the endoplasmic reticulum membrane. The enzyme 1-acyl-sn-glycerol-3-phosphate acyltransferase converts LPA into phosphatidic acid (1,2-diacyl-sn-glycerol 3-phosphate) by esterifying an acyl-group to the sn-2 position of the glycerol backbone. Next, magnesium-dependent phosphatidate phosphatase catalyzes the conversion of phosphatidic acid into diacylglycerol. Last, the enzyme diacylglycerol O-acyltransferase synthesizes triacylglycerol from diacylglycerol and a fatty acyl-CoA.

Reactions and transport
1. NADH + Dihydroxyacetone phosphate + Hydrogen Ion => NAD + Glycerol 3-phosphate; catalyst: Glycerol-3-phosphate dehydrogenase [NAD(+)], cytoplasmic (GPD1)
2. Eicosanoyl-CoA + Glycerol 3-phosphate => Coenzyme A + LPA(20:0/0:0); catalyst: Glycerol-3-phosphate acyltransferase 1, mitochondrial (GPAM)
3. LPA(20:0/0:0) + Pentadecanoyl-CoA => Coenzyme A + PA(20:0/15:0); catalyst: 1-acyl-sn-glycerol-3-phosphate acyltransferase alpha (AGPAT1)
4. Water + PA(20:0/15:0) => DG(20:0/15:0/0:0) + Phosphate; catalyst: Phosphatidate phosphatase LPIN1 (LPIN1)
5. Docosanoyl-CoA + DG(20:0/15:0/0:0) => Coenzyme A + TG(20:0/15:0/22:0); catalyst: Diacylglycerol O-acyltransferase 1 (DGAT1)

Linked pathways
Glycolysis via Dihydroxyacetone phosphate

Proteins
Glycerol-3-phosphate acyltransferase 1, mitochondrial (GPAM, Q9HCL2); Glycerol-3-phosphate dehydrogenase [NAD(+)], cytoplasmic (GPD1, P21695); 1-acyl-sn-glycerol-3-phosphate acyltransferase alpha (AGPAT1, Q99943); Diacylglycerol O-acyltransferase 1 (DGAT1, O75907); Phosphatidate phosphatase LPIN1 (LPIN1, Q14693)

Metabolites
Coenzyme A; DG(20:0/15:0/0:0); Dihydroxyacetone phosphate; Docosanoyl-CoA; Eicosanoyl-CoA; Glycerol 3-phosphate; Hydrogen Ion; LPA(20:0/0:0); NAD; NADH; PA(20:0/15:0); Pentadecanoyl-CoA; Phosphate; TG(20:0/15:0/22:0); Water

References
PMID 18238778, PMID 21873652, PMID 16214399, PMID 8944226, PMID 24549054, PMID 7772607, PMID 14702039, PMID 17974005

Pathway: De Novo Triacylglycerol Biosynthesis TG(20:0/15:0/22:0) (SMP0018887, PW019762)